De Novo Triacylglycerol Biosynthesis TG(20:1(11Z)/22:0/22:5(4Z,7Z,10Z,13Z,16Z)) (SMP0022654, PW023529)

Organism: Homo sapiens
Category: Metabolic

Description
A triglyceride (TG, triacylglycerol, TAG, or triacylglyceride) is an ester derived from glycerol and three fatty acids. Triglycerides are the main constituents of body fat in humans and other animals, as well as vegetable fat. They are also present in the blood to enable the bidirectional transference of adipose fat and blood glucose from the liver, and are a major component of human skin oils. (Wikipedia) De novo biosynthesis of triglycerides is also known as the phosphatidic acid pathway, and it is mainly associated with the liver and adipose tissue. All membrane-localized enzymes are coloured dark green in the image. First, dihydroxyacetone phosphate (or glycerone phosphate) from glycolysis is used by the cytosolic enzyme glycerol-3-phosphate dehydrogenase [NAD(+)] to synthesize sn-glycerol 3-phosphate. Second, the mitochondrial outer membrane enzyme glycerol-3-phosphate acyltransferase esterifies an acyl-group to the sn-1 position of sn-glycerol 3-phosphate to form 1-acyl-sn-glycerol 3-phosphate (lysophosphatidic acid or LPA). The next three steps are localized to the endoplasmic reticulum membrane. The enzyme 1-acyl-sn-glycerol-3-phosphate acyltransferase converts LPA into phosphatidic acid (1,2-diacyl-sn-glycerol 3-phosphate) by esterifying an acyl-group to the sn-2 position of the glycerol backbone. Next, magnesium-dependent phosphatidate phosphatase catalyzes the conversion of phosphatidic acid into diacylglycerol. Last, the enzyme diacylglycerol O-acyltransferase synthesizes triacylglycerol from diacylglycerol and a fatty acyl-CoA.

Reactions and transport
1. NADH + Dihydroxyacetone phosphate + Hydrogen Ion => NAD + Glycerol 3-phosphate; catalyst: Glycerol-3-phosphate dehydrogenase [NAD(+)], cytoplasmic (GPD1)
2. Gondoyl-CoA + Glycerol 3-phosphate => Coenzyme A + LPA(20:1(11Z)/0:0); catalyst: Glycerol-3-phosphate acyltransferase 1, mitochondrial (GPAM)
3. LPA(20:1(11Z)/0:0) + Docosanoyl-CoA => Coenzyme A + PA(20:1(11Z)/22:0); catalyst: 1-acyl-sn-glycerol-3-phosphate acyltransferase alpha (AGPAT1)
4. Water + PA(20:1(11Z)/22:0) => DG(20:1(11Z)/22:0/0:0) + Phosphate; catalyst: Phosphatidate phosphatase LPIN1 (LPIN1)
5. DG(20:1(11Z)/22:0/0:0) + Osbondoyl-CoA => Coenzyme A + TG(20:1(11Z)/22:0/22:5(4Z,7Z,10Z,13Z,16Z)); catalyst: Diacylglycerol O-acyltransferase 1 (DGAT1)

Linked pathways
Glycolysis via Dihydroxyacetone phosphate

Proteins
Glycerol-3-phosphate acyltransferase 1, mitochondrial (GPAM, Q9HCL2); Glycerol-3-phosphate dehydrogenase [NAD(+)], cytoplasmic (GPD1, P21695); 1-acyl-sn-glycerol-3-phosphate acyltransferase alpha (AGPAT1, Q99943); Diacylglycerol O-acyltransferase 1 (DGAT1, O75907); Phosphatidate phosphatase LPIN1 (LPIN1, Q14693)

Metabolites
Coenzyme A; DG(20:1(11Z)/22:0/0:0); Dihydroxyacetone phosphate; Docosanoyl-CoA; Glycerol 3-phosphate; Gondoyl-CoA; Hydrogen Ion; LPA(20:1(11Z)/0:0); NAD; NADH; Osbondoyl-CoA; PA(20:1(11Z)/22:0); Phosphate; TG(20:1(11Z)/22:0/22:5(4Z,7Z,10Z,13Z,16Z)); Water

References
PMID 18238778, PMID 21873652, PMID 16214399, PMID 8944226, PMID 24549054, PMID 7772607, PMID 14702039, PMID 17974005